# Phospholipid Biosynthesis CL(17:0cycw7/15:0cycw5/17:0cycw7/19:0cycw7) (SMP0121985, PW123293)

Organism: Pseudomonas aeruginosa
Category: Metabolite Pathway / Metabolic
Propagated by homology from SMP0001675

## Steps
1. Dihydroxyacetone phosphate + Hydrogen Ion + NADPH => NADP + Glycerol 3-phosphate; catalyst: glycerol-3-phosphate dehydrogenase (aerobic); EC 1.1.1.94
2. CDP-DG(17:0cycw7/19:0cycw7) + Glycerol 3-phosphate => Cytidine monophosphate + PGP(17:0cycw7/19:0cycw7) + Hydrogen Ion; EC 2.7.8.5
3. Water + PGP(17:0cycw7/19:0cycw7) => PG(17:0cycw7/19:0cycw7) + Phosphate; catalyst: phosphatidylglycerophosphatase
4. PG(17:0cycw7/19:0cycw7) + PG(17:0cycw7/15:0cycw5) => Glycerol + CL(17:0cycw7/15:0cycw5/17:0cycw7/19:0cycw7); catalyst: cardiolipin synthase (clsA); EC 2.7.8.-
5. 9,10-Methylenehexadecanoyl-CoA + Glycerol 3-phosphate => Coenzyme A + LPA(17:0cycw7/0:0); catalyst: Glycerol-3-phosphate acyltransferase (plsB)
6. LPA(17:0cycw7/0:0) + 9,10-Methylenetetradecanoyl-CoA => Coenzyme A + PA(17:0cycw7/15:0cycw5)
7. Cytidine triphosphate + Hydrogen Ion + PA(17:0cycw7/15:0cycw5) => CDP-DG(17:0cycw7/15:0cycw5) + Pyrophosphate
8. L-Serine + CDP-DG(17:0cycw7/15:0cycw5) => Cytidine monophosphate + Hydrogen Ion + PS(17:0cycw7/15:0cycw5)
9. Hydrogen Ion + PS(17:0cycw7/15:0cycw5) => Carbon dioxide + PE(17:0cycw7/15:0cycw5); catalyst: Phosphatidylserine decarboxylase proenzyme (psd)
10. PG(17:0cycw7/19:0cycw7) + PE(17:0cycw7/15:0cycw5) => Ethanolamine + CL(17:0cycw7/15:0cycw5/17:0cycw7/19:0cycw7)
11. LPA(17:0cycw7/0:0) + acyl-[acp] => a holo-[acyl-carrier protein] + PA(17:0cycw7/15:0cycw5); EC 2.3.1.51
12. acyl-[acp] + Glycerol 3-phosphate => LPA(17:0cycw7/0:0) + a holo-[acyl-carrier protein]; catalyst: Glycerol-3-phosphate acyltransferase (plsB); EC 2.3.1.15

## Linked pathways
Glycolysis and Pyruvate Dehydrogenase (SMP0000807) via Dihydroxyacetone phosphate

## Proteins
Cardiolipin synthase A (clsA, B7V5T6); acyl-[acp]; Phosphatidylserine decarboxylase proenzyme (psd, A6VD70); Glycerol-3-phosphate acyltransferase (plsB, B7V2U0)

## Metabolites
9,10-Methylenehexadecanoyl-CoA; 9,10-Methylenetetradecanoyl-CoA; CDP-DG(17:0cycw7/15:0cycw5); CDP-DG(17:0cycw7/19:0cycw7); CL(17:0cycw7/15:0cycw5/17:0cycw7/19:0cycw7); Carbon dioxide; Coenzyme A; Cytidine monophosphate; Cytidine triphosphate; Dihydroxyacetone phosphate; Ethanolamine; Glycerol; Glycerol 3-phosphate; Hydrogen Ion; L-Serine; LPA(17:0cycw7/0:0); NADP; NADPH; PA(17:0cycw7/15:0cycw5); PE(17:0cycw7/15:0cycw5); PG(17:0cycw7/15:0cycw5); PG(17:0cycw7/19:0cycw7); PGP(17:0cycw7/19:0cycw7); PS(17:0cycw7/15:0cycw5); Phosphate; Pyrophosphate; Water; a holo-[acyl-carrier protein]

## Summary
Phospholipids are membrane components in P. aeruginosa. All phospholipids contain sn-glycerol-3-phosphate esterified with fatty acids at the sn-1 and sn-2 positions. The reaction starts from a glycerone phosphate (dihydroxyacetone phosphate) produced in glycolysis. The glycerone phosphate is transformed into an sn-glycerol 3-phosphate (glycerol 3 phosphate) by NADPH-driven glycerol-3-phosphate dehydrogenase. sn-Glycerol 3-phosphate is transformed to a 1-acyl-sn-glycerol 3-phosphate (lysophosphatidic acid). This can be achieved by an sn-glycerol-3-phosphate acyltransferase that interacts either with a long-chain acyl-CoA or with an acyl-[acp]. The 1-acyl-sn-glycerol 3-phosphate is transformed into a 1,2-diacyl-sn-glycerol 3-phosphate (phosphatidic acid) through a 1-acylglycerol-3-phosphate O-acyltransferase. This compound is then converted into a CPD-diacylglycerol through a CTP phosphatidate cytididyltransferase. CPD-diacylglycerol can be transformed either into an L-1-phosphatidylserine or an L-1-phosphatidylglycerol-phosphate through a phosphatidylserine synthase or a phosphatidylglycerophosphate synthase, respectively. The L-1-phosphatidylserine transforms into L-1-phosphatidylethanolamine through a phosphatidylserine decarboxylase. On the other hand, L-1-phosphatidylglycerol-phosphate gets transformed into an L-1-phosphatidyl-glycerol through a phosphatidylglycerophosphatase. These 2 products combine to produce a cardiolipin and an ethanolamine. The L-1 phosphatidyl-glycerol can also interact with cardiolipin synthase resulting in a glycerol and a cardiolipin.

## References
PMID 17038190, PMID 28767643, PMID 8654980, PMID 10984043, PMID 19047519